E_eligens (behzadk/ParaGEM): Fatty acid activation
Organism: an organism or community that the file does not name
3 reactions and 1 gene.
The model file names no subsystems; reactions are grouped by the subsystem or pathway that their identifiers have in BiGG, VMH, KEGG or MetaCyc, so a group may be only a fragment of its pathway.

1. Fatty acid  CoA ligase  hexadecanoate, EC 6.2.1.3
   ATP + CoA + Hexadecanoate (n-C16:0) => AMP + Palmitoyl-CoA (n-C16:0CoA) + Diphosphate  (cytosol)
   Genes: ACR72897_1

2. Fatty acid  CoA ligase  hexadecenoate
   ATP + CoA + Hexadecenoate (n-C16:1) => AMP + Hexadecenoyl-CoA (n-C16:1CoA) + Diphosphate  (cytosol)
   Genes: ACR72897_1

3. Fatty acid  CoA ligase  octadecenoate
   ATP + CoA + Octadecenoate (n-C18:1) => AMP + Octadecenoyl-CoA (n-C18:1CoA) + Diphosphate  (cytosol)
   Genes: ACR72897_1